One subsystem of bin1 (pavan-kumar-s/community_modelling), a genome-scale metabolic model of an organism or community that the file does not name: 3 reactions and 2 genes.

1. Ribitol:NAD+ 2-oxidoreductase, EC 1.1.1.56
   NAD + Ribitol ⇌ H+ + NADH + D-Ribulose  (cytosol)
   Genes: NODE_1_246963_246217
   KEGG R01895; MetaNetX MNXR103437

2. ATP:D-ribulose 5-phosphotransferase, EC 2.7.1.16
   ATP + D-Ribulose → H+ + ADP + D-Ribulose5-phosphate  (cytosol)
   Genes: NODE_5_221857_220199
   KEGG R01526; MetaNetX MNXR103432

3. Ribitol:NAD+ 2-oxidoreductase, EC 1.1.1.56
   NAD + Ribitol ⇌ H+ + NADH + alpha-D-Ribulose  (cytosol)
   Genes: NODE_1_246963_246217

Genes: NODE_5_221857_220199, NODE_1_246963_246217

Subsystem: ribitol degradation